A KEGG organism pathway
Organism: Phocoena sinus (vaquita) (Eukaryotes > Animals > Mammals > Artiodactyla)
Derived from the reference map by orthology, which does not show that the pathway is active here.

[Reactions]
  Sulfate => Adenylyl sulfate. ATP + Sulfate <=> Diphosphate + Adenylyl sulfate (R00529, EC 2.7.7.4). Catalysed by 3'-phosphoadenosine 5'-phosphosulfate synthase: PAPSS2 (116741816), PAPSS1 (116754324).
  Adenylyl sulfate => 3'-Phosphoadenylyl sulfate. ATP + Adenylyl sulfate <=> ADP + 3'-Phosphoadenylyl sulfate (R00509, EC 2.7.1.25). Catalysed by 3'-phosphoadenosine 5'-phosphosulfate synthase: PAPSS2, PAPSS1.

Name of this pathway: Sulfur cycle - Phocoena sinus (vaquita)
KEGG pathway psiu01320
Class: Pathway map
